Geraniol degradation in Limosilactobacillus mucosae
Subsystem of Lactobacillus mucosae strain KHPC15 (Tjmoutinho/Lactobacillus), a genome-scale metabolic model of Limosilactobacillus mucosae. It holds 4 reactions and 2 genes.
The model file names no subsystems; reactions are grouped by the subsystem or pathway that their identifiers have in BiGG, VMH, KEGG or MetaCyc, so a group may be only a fragment of its pathway.

1. rxn07875, EC 1.2.1.-, 1.2.1.86
   H2O + NAD + Geranial ⇌ NADH + 2 H+ + Geranic acid  (cytosol)
   Genes: 97478_._22_._peg_._571

2. rxn07876, EC 1.2.1.-
   H2O + NAD + (R)-(+)-Citronellal ⇌ NADH + 2 H+ + Citronellate  (cytosol)
   Genes: 97478_._22_._peg_._571

3. rxn07885, EC 1.2.1.-
   H2O + NAD + (S)-(-)-Citronellal ⇌ NADH + 2 H+ + Citronellate  (cytosol)
   Genes: 97478_._22_._peg_._571

4. 3-hydroxy-5-methylhex-4-enoyl-CoA:NAD+ oxidoreductase, EC 1.1.1.35
   NAD + 3-Hydroxy-5-methylhex-4-enoyl-CoA ⇌ NADH + H+ + 5-Methyl-3-oxo-4-hexenoyl-CoA  (cytosol)
   Genes: 97478_._22_._peg_._470

Genes: 97478_._22_._peg_._571, 97478_._22_._peg_._470